A KEGG organism pathway
Organism: Bacillus sp. SDLI1 (Prokaryotes > Bacteria > Bacilli > Bacillus)
Projected from a reference pathway through KEGG orthologs, so not all of it need apply to this organism.

## Reaction sequence 1 (genes listed for only part of it)
1. L-Leucine <=> 4-Methyl-2-oxopentanoate. L-Leucine + 2-Oxoglutarate <=> 4-Methyl-2-oxopentanoate + L-Glutamate (R01090, EC 2.6.1.42). Catalysed by branched-chain amino acid aminotransferase: AUL54_09420, AUL54_11865.
2. 4-Methyl-2-oxopentanoate + Enzyme N6-(lipoyl)lysine => [Dihydrolipoyllysine-residue (2-methylpropanoyl)transferase] S-(3-methylbutanoyl)dihydrolipoyllysine. 4-Methyl-2-oxopentanoate + Thiamin diphosphate <=> 3-Methyl-1-hydroxybutyl-ThPP + CO2 (R07601, EC 1.2.4.4). Catalysed by 2-oxoisovalerate dehydrogenase E1 component subunit alpha: AUL54_18675; 2-oxoisovalerate dehydrogenase E1 component subunit beta: AUL54_18680. Then: 3-Methyl-1-hydroxybutyl-ThPP + Enzyme N6-(lipoyl)lysine <=> [Dihydrolipoyllysine-residue (2-methylpropanoyl)transferase] S-(3-methylbutanoyl)dihydrolipoyllysine + Thiamin diphosphate (R07602, EC 1.2.4.4). Catalysed by 2-oxoisovalerate dehydrogenase E1 component subunit alpha: AUL54_18675; 2-oxoisovalerate dehydrogenase E1 component subunit beta: AUL54_18680.
3. [Dihydrolipoyllysine-residue (2-methylpropanoyl)transferase] S-(3-methylbutanoyl)dihydrolipoyllysine => 3-Methylbutanoyl-CoA + Enzyme N6-(dihydrolipoyl)lysine. 3-Methylbutanoyl-CoA + Enzyme N6-(dihydrolipoyl)lysine <=> CoA + [Dihydrolipoyllysine-residue (2-methylpropanoyl)transferase] S-(3-methylbutanoyl)dihydrolipoyllysine (R04097, EC 2.3.1.168). Catalysed by 2-oxoisovalerate dehydrogenase E2 component (dihydrolipoyl transacylase): AUL54_18685.
4. Enzyme N6-(dihydrolipoyl)lysine => Enzyme N6-(lipoyl)lysine. Enzyme N6-(dihydrolipoyl)lysine + NAD+ <=> Enzyme N6-(lipoyl)lysine + NADH + H+ (R07618, EC 1.8.1.4). Catalysed by dihydrolipoyl dehydrogenase: AUL54_18670, acoL (AUL54_06720), AUL54_03315.
5. From the product of step 3: 3-Methylbutanoyl-CoA => 3-Methylcrotonyl-CoA. Reaction R04095. No gene is listed for this step.
6. 3-Methylcrotonyl-CoA => 3-Methylglutaconyl-CoA. Reaction R04138. No gene is listed for this step.
7. 3-Methylglutaconyl-CoA <=> (S)-3-Hydroxy-3-methylglutaryl-CoA. Reaction R02085. No gene is listed for this step.
8. (S)-3-Hydroxy-3-methylglutaryl-CoA => Acetoacetate. (S)-3-Hydroxy-3-methylglutaryl-CoA <=> Acetyl-CoA + Acetoacetate (R01360, EC 4.1.3.4). Catalysed by hydroxymethylglutaryl-CoA lyase: AUL54_01410.

## Further reactions
Propanoyl-CoA => (S)-Methylmalonyl-CoA. ATP + Propanoyl-CoA + HCO3- <=> ADP + Orthophosphate + (S)-Methylmalonyl-CoA (R01859, EC 6.4.1.3). Catalysed by propionyl-CoA carboxylase beta subunit: AUL54_18730.
(S)-Methylmalonyl-CoA <=> (R)-Methylmalonyl-CoA. (R)-Methylmalonyl-CoA <=> (S)-Methylmalonyl-CoA (R02765, EC 5.1.99.1). Catalysed by methylmalonyl-CoA/ethylmalonyl-CoA epimerase: AUL54_18725.
L-Leucine <=> 4-Methyl-2-oxopentanoate. L-Leucine + H2O + NAD+ <=> 4-Methyl-2-oxopentanoate + Ammonia + NADH + H+ (R01088, EC 1.4.1.9). Catalysed by leucine dehydrogenase: AUL54_18660.
3-Methyl-2-oxobutanoic acid + Thiamin diphosphate => 2-Methyl-1-hydroxypropyl-ThPP. 3-Methyl-2-oxobutanoic acid + Thiamin diphosphate <=> 2-Methyl-1-hydroxypropyl-ThPP + CO2 (R07599, EC 1.2.4.4). Catalysed by 2-oxoisovalerate dehydrogenase E1 component subunit alpha: AUL54_18675; 2-oxoisovalerate dehydrogenase E1 component subunit beta: AUL54_18680.
2-Methyl-1-hydroxypropyl-ThPP + Enzyme N6-(lipoyl)lysine <=> [Dihydrolipoyllysine-residue (2-methylpropanoyl)transferase] S-(2-methylpropanoyl)dihydrolipoyllysine + Thiamin diphosphate (R07600, EC 1.2.4.4). Catalysed by 2-oxoisovalerate dehydrogenase E1 component subunit alpha: AUL54_18675; 2-oxoisovalerate dehydrogenase E1 component subunit beta: AUL54_18680.
(S)-3-Methyl-2-oxopentanoic acid + Thiamin diphosphate => 2-Methyl-1-hydroxybutyl-ThPP. (S)-3-Methyl-2-oxopentanoic acid + Thiamin diphosphate <=> 2-Methyl-1-hydroxybutyl-ThPP + CO2 (R07603, EC 1.2.4.4). Catalysed by 2-oxoisovalerate dehydrogenase E1 component subunit alpha: AUL54_18675; 2-oxoisovalerate dehydrogenase E1 component subunit beta: AUL54_18680.
Enzyme N6-(lipoyl)lysine + 2-Methyl-1-hydroxybutyl-ThPP => [Dihydrolipoyllysine-residue (2-methylpropanoyl)transferase] S-(2-methylbutanoyl)dihydrolipoyllysine + Thiamin diphosphate. 2-Methyl-1-hydroxybutyl-ThPP + Enzyme N6-(lipoyl)lysine <=> [Dihydrolipoyllysine-residue (2-methylpropanoyl)transferase] S-(2-methylbutanoyl)dihydrolipoyllysine + Thiamin diphosphate (R07604, EC 1.2.4.4). Catalysed by 2-oxoisovalerate dehydrogenase E1 component subunit alpha: AUL54_18675; 2-oxoisovalerate dehydrogenase E1 component subunit beta: AUL54_18680.
[Dihydrolipoyllysine-residue (2-methylpropanoyl)transferase] S-(2-methylbutanoyl)dihydrolipoyllysine => (S)-2-Methylbutanoyl-CoA + Enzyme N6-(dihydrolipoyl)lysine. (S)-2-Methylbutanoyl-CoA + Enzyme N6-(dihydrolipoyl)lysine <=> CoA + [Dihydrolipoyllysine-residue (2-methylpropanoyl)transferase] S-(2-methylbutanoyl)dihydrolipoyllysine (R03174, EC 2.3.1.168). Catalysed by 2-oxoisovalerate dehydrogenase E2 component (dihydrolipoyl transacylase): AUL54_18685.
2-Methylacetoacetyl-CoA => Propanoyl-CoA + Acetyl-CoA. Propanoyl-CoA + Acetyl-CoA <=> CoA + 2-Methylacetoacetyl-CoA (R00927, EC 2.3.1.16). Catalysed by acetyl-CoA acyltransferase: AUL54_14635.
Acetyl-CoA <=> Acetoacetyl-CoA. 2 Acetyl-CoA <=> CoA + Acetoacetyl-CoA (R00238, EC 2.3.1.16, 2.3.1.9). Catalysed by acetyl-CoA C-acetyltransferase: AUL54_18615, AUL54_05335; acetyl-CoA acyltransferase: AUL54_14635.
[Dihydrolipoyllysine-residue (2-methylpropanoyl)transferase] S-(2-methylpropanoyl)dihydrolipoyllysine => 2-Methylpropanoyl-CoA + Enzyme N6-(dihydrolipoyl)lysine. 2-Methylpropanoyl-CoA + Enzyme N6-(dihydrolipoyl)lysine <=> CoA + [Dihydrolipoyllysine-residue (2-methylpropanoyl)transferase] S-(2-methylpropanoyl)dihydrolipoyllysine (R02662, EC 2.3.1.168). Catalysed by 2-oxoisovalerate dehydrogenase E2 component (dihydrolipoyl transacylase): AUL54_18685.
(S)-3-Hydroxyisobutyrate <=> (S)-Methylmalonate semialdehyde. (S)-3-Hydroxyisobutyrate + NAD+ <=> (S)-Methylmalonate semialdehyde + NADH + H+ (R05066, EC 1.1.1.31). Catalysed by 3-hydroxyisobutyrate dehydrogenase: AUL54_03680.
(S)-Methylmalonate semialdehyde => Methylmalonate. (S)-Methylmalonate semialdehyde + NAD+ + H2O <=> Methylmalonate + NADH + H+ (R03869, EC 1.2.1.3). Catalysed by aldehyde dehydrogenase (NAD+): AUL54_00850, AUL54_11340, AUL54_16480.
Acetoacetate <=> Acetoacetyl-CoA. Succinyl-CoA + Acetoacetate <=> Succinate + Acetoacetyl-CoA (R00410, EC 2.8.3.5). Catalysed by 3-oxoacid CoA-transferase subunit A: AUL54_01475; 3-oxoacid CoA-transferase subunit B: AUL54_01480.
L-Valine <=> 3-Methyl-2-oxobutanoic acid. L-Valine + 2-Oxoglutarate <=> 3-Methyl-2-oxobutanoic acid + L-Glutamate (R01214, EC 2.6.1.42). Catalysed by branched-chain amino acid aminotransferase: AUL54_09420, AUL54_11865.
L-Valine <=> 3-Methyl-2-oxobutanoic acid. L-Valine + H2O + NAD+ <=> 3-Methyl-2-oxobutanoic acid + Ammonia + NADH + H+ (R01434, EC 1.4.1.9). Catalysed by leucine dehydrogenase: AUL54_18660.
2-Methyl-3-oxopropanoate => Propanoyl-CoA. 2-Methyl-3-oxopropanoate + CoA + NAD+ <=> Propanoyl-CoA + CO2 + NADH + H+ (R00922, EC 1.2.1.27). Catalysed by malonate-semialdehyde dehydrogenase (acetylating) / methylmalonate-semialdehyde dehydrogenase: AUL54_11395.
L-Isoleucine <=> (S)-3-Methyl-2-oxopentanoic acid. L-Isoleucine + 2-Oxoglutarate <=> (S)-3-Methyl-2-oxopentanoic acid + L-Glutamate (R02199, EC 2.6.1.42). Catalysed by branched-chain amino acid aminotransferase: AUL54_09420, AUL54_11865.
L-3-Aminoisobutanoate <=> (S)-Methylmalonate semialdehyde. L-3-Aminoisobutanoate + 2-Oxoglutarate <=> (S)-Methylmalonate semialdehyde + L-Glutamate (R04188, EC 2.6.1.22). Catalysed by 4-aminobutyrate aminotransferase / (S)-3-amino-2-methylpropionate transaminase / 5-aminovalerate transaminase: AUL54_08775.

This pathway is Valine, leucine and isoleucine degradation - Bacillus sp. SDLI1.
KEGG pathway bacs00280
Class: Metabolism > Amino acid metabolism
